One subsystem of 1496.3137.PATRIC.KEGGprot.bhi (csbl/cdifficile_diet_interactions), a genome-scale metabolic model of an organism or community that the file does not name: 40 reactions.
The model file names no subsystems; reactions are grouped by the subsystem or pathway that their identifiers have in BiGG, VMH, KEGG or MetaCyc, so a group may be only a fragment of its pathway.

reaction | equation | compartment | EC | gene rule | PMID
calcium (Ca+2) transport via diffusion (extracellular to periplasm) | Ca2+ [extracellular] <-> Ca2+ [cytosol] | several | - | - | -
cytosine transport via diffusion (extracellular to periplasm) | Cytosine [extracellular] <-> Cytosine [cytosol] | several | - | - | -
Riboflavin permease | Riboflavin [extracellular] <-> Riboflavin [cytosol] | several | - | - | -
Cotransport of L-phenylalanine and H+ | 2 H+ [extracellular] + 2 L-Phenylalanine [extracellular] <-> 2 L-Phenylalanine [cytosol] + 2 H+ [cytosol] | several | - | - | -
magnesium transport in/out via permease (no H+) | Mg [extracellular] <-> Mg [cytosol] | several | 1.A.35.-.- | - | -
- | L-Proline [extracellular] + L-Glutamate [extracellular] <-> L-Glutamate [cytosol] + L-Proline [cytosol] | several | - | - | -
Aspartate-glutamate transporter | L-Glutamate [extracellular] + L-Aspartate [extracellular] <-> L-Glutamate [cytosol] + L-Aspartate [cytosol] | several | - | - | -
Cotransport of L-methionine and H+ | 2 L-Methionine [extracellular] + 2 H+ [extracellular] <-> 2 L-Methionine [cytosol] + 2 H+ [cytosol] | several | - | - | -
TRANS-RXN0-240.cp | BIOT [extracellular] <-> BIOT [cytosol] | several | - | - | -
Hypoxanthine transport via diffusion (extracellular to periplasm) | HYXN [extracellular] <-> HYXN [cytosol] | several | - | - | -
sucrose transport transport via diffusion (extracellular to periplasm) | Sucrose [extracellular] <-> Sucrose [cytosol] | several | - | - | -
Nitrite reductase (Ubiquinol-8) | Nitrite [extracellular] + 3 Ubiquinol-8 [extracellular] + H+ [extracellular] -> 2 H2O [cytosol] + NH3 [cytosol] + 3 Ubiquinone-8 [cytosol] | several | - | - | -
Mannose-6-phosphate transport via phosphate antiport (periplasm) | 2 Phosphate [extracellular] + D-mannose-6-phosphate [extracellular] <-> 2 Phosphate [cytosol] + D-mannose-6-phosphate [cytosol] | several | - | - | -
MAN6P transport in/out via proton symport | D-mannose-6-phosphate [extracellular] + H+ [extracellular] <-> H+ [cytosol] + D-mannose-6-phosphate [cytosol] | several | - | - | -
TRANS-RXN0-205.cp | Pyridoxol [extracellular] <-> Pyridoxol [cytosol] | several | - | - | -
L-arginine transport via diffusion (extracellular to periplasm) | L-Arginine [extracellular] <-> L-Arginine [cytosol] | several | - | - | -
sodium independent glutamine/arginine exchange | L-Arginine [extracellular] + L-Glutamine [extracellular] <-> L-Arginine [cytosol] + L-Glutamine [cytosol] | several | - | - | -
cobalt (Co+2) transport via diffusion (extracellular to periplasm) | Co2+ [extracellular] <-> Co2+ [cytosol] | several | - | - | -
manganese transport in via permease (no H+) | Mn2+ [extracellular] <-> Mn2+ [cytosol] | several | - | - | -
Trans-Rxnbwi-115362.Ce.Maizeexp.Val_Val | L-Valine [extracellular] <-> L-Valine [cytosol] | several | - | - | -
L-tyrosine transport via diffusion (extracellular to periplasm) | L-Tyrosine [extracellular] <-> L-Tyrosine [cytosol] | several | - | - | -
Pantothenate transport via diffusion (extracellular to periplasm) | PAN [extracellular] <-> PAN [cytosol] | several | - | - | -
L-isoleucine transport via diffusion (extracellular to periplasm) | L-Isoleucine [extracellular] <-> L-Isoleucine [cytosol] | several | - | - | -
Nicotinamide acid uptake | Nicotinamide [extracellular] <-> Nicotinamide [cytosol] | several | - | - | -
Cotransport of L-histidine and H+ | 2 L-Histidine [extracellular] + 2 H+ [extracellular] <-> 2 H+ [cytosol] + 2 L-Histidine [cytosol] | several | - | - | -
Chloride/Proton Antiport | 2 Cl- [extracellular] + H+ [extracellular] <-> H+ [cytosol] + 2 Cl- [cytosol] | several | - | - | -
Trithionate Reductase | Trithionate [extracellular] + Ubiquinol-8 [extracellular] <-> Sulfite [cytosol] + H2S2O3 [cytosol] + Ubiquinone-8 [cytosol] | several | - | - | -
Cotransport of L-leucine and H+ | 2 H+ [extracellular] + 2 L-Leucine [extracellular] <-> 2 L-Leucine [cytosol] + 2 H+ [cytosol] | several | - | - | -
sodium proton antiporter (H:NA is 1.5) (periplasm) | 3 H+ [extracellular] + 2 Na+ [extracellular] <-> 3 H+ [cytosol] + 2 Na+ [cytosol] | several | - | - | -
Folate Transport (Plasma Membrane) | Folate [extracellular] <-> Folate [cytosol] | several | - | - | -
RXN0-5267.cp | 4 H+ [extracellular] <-> 4 H+ [cytosol] | several | - | - | -
tryptophan uptake | L-Tryptophan [extracellular] <-> L-Tryptophan [cytosol] | several | - | - | -
Trans-Rxnbwi-115362.Ce.Maizeexp.Lys_Lys | L-Lysine [extracellular] <-> L-Lysine [cytosol] | several | - | - | -
Cotransport of L-glycine and H+ | 2 Glycine [extracellular] + 2 H+ [extracellular] <-> 2 Glycine [cytosol] + 2 H+ [cytosol] | several | - | - | -
D-glucose transport via PEP:Pyr PTS (periplasm) | D-Glucose [extracellular] + Phosphoenolpyruvate [cytosol] -> Pyruvate [cytosol] + D-glucose-6-phosphate [cytosol] | several | - | - | -
Cotransport of L-serine and H+ | 2 L-Serine [extracellular] + 2 H+ [extracellular] <-> 2 L-Serine [cytosol] + 2 H+ [cytosol] | several | - | - | -
Trans-Rxnbwi-115362.Ce.Maizeexp.Asn_Asn | L-Asparagine [extracellular] <-> L-Asparagine [cytosol] | several | - | - | -
Cotransport of L-cysteine and H+ | 2 H+ [extracellular] + 2 L-Cysteine [extracellular] <-> 2 H+ [cytosol] + 2 L-Cysteine [cytosol] | several | - | - | -
Cotransport of L-alanine and H+ | 2 L-Alanine [extracellular] + 2 H+ [extracellular] <-> 2 L-Alanine [cytosol] + 2 H+ [cytosol] | several | - | - | -
Trans-Rxnbwi-115637.Ce.Maizeexp.Thr_Thr | H+ [extracellular] + L-Threonine [extracellular] <-> H+ [cytosol] + L-Threonine [cytosol] | several | - | - | -

Subsystem: Transport